AGORA2 Staphylococcus epidermidis VCU041: Fatty acid synthesis
Organism: Staphylococcus epidermidis VCU041
120 reactions and 13 genes.

- 2-methylpropionyl-ACP,isobutyryl-ACP + H+ + Malonyl-[acyl-carrier protein] → 4-methyl-3-oxo-pentanoyl-ACP + acyl carrier protein + CO2 in the cytosol. 2-methylpropionyl-ACPmalonyl-[acyl-carrier-protein] C-acyltransferase (decarboxylating) (EC 2.3.1.41), encoded by SEVCU041_RS07650 and SEVCU041_RS07655.
- 4-methyl-3-oxo-pentanoyl-ACP + H+ + NADPH ⇌ 4-methyl-3-hydroxy-pentanoyl-ACP + NADP+ in the cytosol. 4-methyl-3-oxo-pentanoyl-ACPNADP+ oxidoreductase (EC 1.1.1.100), encoded by SEVCU041_RS07890 or SEVCU041_RS02735.
- 3-methylbutanoyl-ACP,isovaleryl-ACP + H+ + Malonyl-[acyl-carrier protein] → 5-methyl-3-oxo-hexanoyl-ACP + acyl carrier protein + CO2 in the cytosol. 3-methylbutanoyl-ACPmalonyl-[acyl-carrier-protein] C-acyltransferase (decarboxylating) (EC 2.3.1.41), encoded by SEVCU041_RS07650 and SEVCU041_RS07655.
- 5-methyl-3-oxo-hexanoyl-ACP + H+ + NADPH ⇌ 5-methyl-3-hydroxy-hexanoyl-ACP + NADP+ in the cytosol. 5-methyl-3-oxo-hexanoyl-ACPNADP+ oxidoreductase (EC 1.1.1.100), encoded by SEVCU041_RS07890 or SEVCU041_RS02735.
- 5-methyl-3-hydroxy-hexanoyl-ACP → 5-methyl-trans-hex-2-enoyl-ACP + H2O in the cytosol. 5-methyl-3-hydroxy-hexanoyl-ACP hydro-lyase (EC 4.2.1.59), no gene assigned.
- 5-methyl-trans-hex-2-enoyl-ACP + H+ + NADH → 5-methyl-hexanoyl-ACP + NAD+ in the cytosol. 5-methyl-trans-hex-2-enoyl-ACPNAD+ oxidoreductase (A-specific) (EC 1.3.1.9), encoded by SEVCU041_RS04680.
- 5-methyl-hexanoyl-ACP + H+ + Malonyl-[acyl-carrier protein] → 7-methyl-3-oxo-octanoyl-ACP + acyl carrier protein + CO2 in the cytosol. 5-methyl-hexanoyl-ACPmalonyl-[acyl-carrier-protein] C-acyltransferase (decarboxylating) (EC 2.3.1.41), encoded by SEVCU041_RS07655 and SEVCU041_RS07650.
- 7-methyl-3-oxo-octanoyl-ACP + H+ + NADPH ⇌ 7-methyl-3-hydroxy-octanoyl-ACP + NADP+ in the cytosol. 7-methyl-3-oxo-octanoyl-ACPNADP+ oxidoreductase (EC 1.1.1.100), encoded by SEVCU041_RS02735 or SEVCU041_RS07890.
- 7-methyl-3-hydroxy-octanoyl-ACP → 7-methyl-trans-oct-2-enoyl-ACP + H2O in the cytosol. 7-methyl-3-hydroxy-octanoyl-ACP hydro-lyase (EC 4.2.1.59), no gene assigned.
- 7-methyl-trans-oct-2-enoyl-ACP + H+ + NADH → 7-methyl-octanoyl-ACP + NAD+ in the cytosol. 7-methyl-trans-oct-2-enoyl-ACPNAD+ oxidoreductase (A-specific) (EC 1.3.1.9), encoded by SEVCU041_RS04680.
- 7-methyl-octanoyl-ACP + H+ + Malonyl-[acyl-carrier protein] → 9-methyl-3-oxo-decanoyl-ACP + acyl carrier protein + CO2 in the cytosol. 7-methyl-octanoyl-ACPmalonyl-[acyl-carrier-protein] C-acyltransferase (decarboxylating) (EC 2.3.1.41), encoded by SEVCU041_RS07655 and SEVCU041_RS07650.
- 9-methyl-3-oxo-decanoyl-ACP + H+ + NADPH ⇌ 9-methyl-3-hydroxy-decanoyl-ACP + NADP+ in the cytosol. 9-methyl-3-oxo-decanoyl-ACPNADP+ oxidoreductase (EC 1.1.1.100), encoded by SEVCU041_RS07890 or SEVCU041_RS02735.
- 9-methyl-3-hydroxy-decanoyl-ACP → 9-methyl-trans-dec-2-enoyl-ACP + H2O in the cytosol. 9-methyl-3-hydroxy-decanoyl-ACP hydro-lyase (EC 4.2.1.59), no gene assigned.
- 9-methyl-trans-dec-2-enoyl-ACP + H+ + NADH → 9-methyl-decanoyl-ACP + NAD+ in the cytosol. 9-methyl-trans-dec-2-enoyl-ACPNAD+ oxidoreductase (A-specific) (EC 1.3.1.9), encoded by SEVCU041_RS04680.
- 9-methyl-decanoyl-ACP + H+ + Malonyl-[acyl-carrier protein] → 11-methyl-3-oxo-dodecanoyl-ACP + acyl carrier protein + CO2 in the cytosol. 9-methyl-decanoyl-ACPmalonyl-[acyl-carrier-protein] C-acyltransferase (decarboxylating) (EC 2.3.1.41), encoded by SEVCU041_RS07655 and SEVCU041_RS07650.
- 11-methyl-3-oxo-dodecanoyl-ACP + H+ + NADPH ⇌ 11-methyl-3-hydroxy-dodecanoyl-ACP + NADP+ in the cytosol. 11-methyl-3-oxo-dodecanoyl-ACPNADP+ oxidoreductase (EC 1.1.1.100), encoded by SEVCU041_RS07890 or SEVCU041_RS02735.
- 11-methyl-3-hydroxy-dodecanoyl-ACP → 11-methyl-trans-dodec-2-enoyl-ACP + H2O in the cytosol. 11-methyl-3-hydroxy-dodecanoyl-ACP hydro-lyase (EC 4.2.1.59), no gene assigned.
- 11-methyl-trans-dodec-2-enoyl-ACP + H+ + NADH → 11-methyl-dodecanoyl-ACP + NAD+ in the cytosol. 11-methyl-trans-dodec-2-enoyl-ACPNAD+ oxidoreductase (A-specific) (EC 1.3.1.9), encoded by SEVCU041_RS04680.
- 11-methyl-dodecanoyl-ACP + H+ + Malonyl-[acyl-carrier protein] → 13-methyl-3-oxo-tetra-decanoyl-ACP + acyl carrier protein + CO2 in the cytosol. 11-methyl-dodecanoyl-ACPmalonyl-[acyl-carrier-protein] C-acyltransferase (decarboxylating) (EC 2.3.1.41), encoded by SEVCU041_RS07650 and SEVCU041_RS07655.
- 13-methyl-3-oxo-tetra-decanoyl-ACP + H+ + NADPH ⇌ 13-methyl-3-hydroxy-tetra-decanoyl-ACP + NADP+ in the cytosol. 13-methyl-3-oxo-tetra-decanoyl-ACPNADP+ oxidoreductase (EC 1.1.1.100), encoded by SEVCU041_RS07890 or SEVCU041_RS02735.
- 13-methyl-3-hydroxy-tetra-decanoyl-ACP → 13-methyl-trans-tetra-dec-2-enoyl-ACP + H2O in the cytosol. 13-methyl-3-hydroxy-tetra-decanoyl-ACP hydro-lyase (EC 4.2.1.59), no gene assigned.
- 13-methyl-trans-tetra-dec-2-enoyl-ACP + H+ + NADH → 13-methyl-tetra-decanoyl-ACP + NAD+ in the cytosol. 13-methyl-trans-tetra-dec-2-enoyl-ACPNAD+ oxidoreductase (A-specific) (EC 1.3.1.9), encoded by SEVCU041_RS04680.
- 13-methyl-tetra-decanoyl-ACP + H+ + Malonyl-[acyl-carrier protein] → 15-methyl-3-oxo-hexa-decanoyl-ACP + acyl carrier protein + CO2 in the cytosol. 13-methyl-tetra-decanoyl-ACPmalonyl-[acyl-carrier-protein] C-acyltransferase (decarboxylating) (EC 2.3.1.41), encoded by SEVCU041_RS07655 and SEVCU041_RS07650.
- 15-methyl-3-oxo-hexa-decanoyl-ACP + H+ + NADPH ⇌ 15-methyl-3-hydroxy-hexa-decanoyl-ACP + NADP+ in the cytosol. 15-methyl-3-oxo-hexa-decanoyl-ACPNADP+ oxidoreductase (EC 1.1.1.100), encoded by SEVCU041_RS02735 or SEVCU041_RS07890.
- 15-methyl-3-hydroxy-hexa-decanoyl-ACP → 15-methyl-trans-hexa-dec-2-enoyl-ACP + H2O in the cytosol. 15-methyl-3-hydroxy-hexa-decanoyl-ACP hydro-lyase (EC 4.2.1.59), no gene assigned.
- 15-methyl-trans-hexa-dec-2-enoyl-ACP + H+ + NADH → 15-methyl-hexa-decanoyl-ACP + NAD+ in the cytosol. 15-methyl-trans-hexa-dec-2-enoyl-ACPNAD+ oxidoreductase (A-specific) (EC 1.3.1.9), encoded by SEVCU041_RS04680.
- 2-methylbutanoyl-ACP,2-methylbutyryl-ACP + H+ + Malonyl-[acyl-carrier protein] → 4-methyl-3-oxo-hexanoyl-ACP + acyl carrier protein + CO2 in the cytosol. 4-methyl-3-oxo-hexanoyl-ACPmalonyl-[acyl-carrier-protein] C-acyltransferase (decarboxylating) (EC 2.3.1.41), encoded by SEVCU041_RS07655 and SEVCU041_RS07650.
- 4-methyl-3-oxo-hexanoyl-ACP + H+ + NADPH ⇌ 4-methyl-3-hydroxy-hexanoyl-ACP + NADP+ in the cytosol. 4-methyl-3-oxo-hexanoyl-ACPNADP+ oxidoreductase (EC 1.1.1.100), encoded by SEVCU041_RS02735 or SEVCU041_RS07890.
- 4-methyl-3-hydroxy-hexanoyl-ACP → 4-methyl-trans-hex-2-enoyl-ACP + H2O in the cytosol. 4-methyl-3-hydroxy-hexanoyl-ACP hydro-lyase (EC 4.2.1.59), no gene assigned.
- 4-methyl-trans-hex-2-enoyl-ACP + H+ + NADH → 4-methyl-hexanoyl-ACP + NAD+ in the cytosol. 4-methyl-trans-hex-2-enoyl-ACPNAD+ oxidoreductase (A-specific) (EC 1.3.1.9), encoded by SEVCU041_RS04680.
- 4-methyl-hexanoyl-ACP + H+ + Malonyl-[acyl-carrier protein] → 6-methyl-3-oxo-octanoyl-ACP + acyl carrier protein + CO2 in the cytosol. 4-methyl-hexanoyl-ACPmalonyl-[acyl-carrier-protein] C-acyltransferase (decarboxylating) (EC 2.3.1.41), encoded by SEVCU041_RS07650 and SEVCU041_RS07655.
- 6-methyl-3-oxo-octanoyl-ACP + H+ + NADPH ⇌ 6-methyl-3-hydroxy-octanoyl-ACP + NADP+ in the cytosol. 6-methyl-3-oxo-octanoyl-ACPNADP+ oxidoreductase (EC 1.1.1.100), encoded by SEVCU041_RS02735 or SEVCU041_RS07890.
- 6-methyl-3-hydroxy-octanoyl-ACP → 6-methyl-trans-oct-2-enoyl-ACP + H2O in the cytosol. 6-methyl-3-hydroxy-octanoyl-ACP hydro-lyase (EC 4.2.1.59), no gene assigned.
- 6-methyl-trans-oct-2-enoyl-ACP + H+ + NADH → 6-methyl-octanoyl-ACP + NAD+ in the cytosol. 6-methyl-trans-oct-2-enoyl-ACPNAD+ oxidoreductase (A-specific) (EC 1.3.1.9), encoded by SEVCU041_RS04680.
- 6-methyl-octanoyl-ACP + H+ + Malonyl-[acyl-carrier protein] → 8-methyl-3-oxo-decanoyl-ACP + acyl carrier protein + CO2 in the cytosol. 6-methyl-octanoyl-ACPmalonyl-[acyl-carrier-protein] C-acyltransferase (decarboxylating) (EC 2.3.1.41), encoded by SEVCU041_RS07655 and SEVCU041_RS07650.
- 8-methyl-3-oxo-decanoyl-ACP + H+ + NADPH ⇌ 8-methyl-3-hydroxy-decanoyl-ACP + NADP+ in the cytosol. 8-methyl-3-oxo-decanoyl-ACPNADP+ oxidoreductase (EC 1.1.1.100), encoded by SEVCU041_RS07890 or SEVCU041_RS02735.
- 8-methyl-3-hydroxy-decanoyl-ACP → 8-methyl-trans-dec-2-enoyl-ACP + H2O in the cytosol. 8-methyl-3-hydroxy-decanoyl-ACP hydro-lyase (EC 4.2.1.59), no gene assigned.
- 8-methyl-trans-dec-2-enoyl-ACP + H+ + NADH → 8-methyl-decanoyl-ACP + NAD+ in the cytosol. 8-methyl-trans-dec-2-enoyl-ACPNAD+ oxidoreductase (A-specific) (EC 1.3.1.9), encoded by SEVCU041_RS04680.
- 8-methyl-decanoyl-ACP + H+ + Malonyl-[acyl-carrier protein] → 10-methyl-3-oxo-dodecanoyl-ACP + acyl carrier protein + CO2 in the cytosol. 8-methyl-decanoyl-ACPmalonyl-[acyl-carrier-protein] C-acyltransferase (decarboxylating) (EC 2.3.1.41), encoded by SEVCU041_RS07655 and SEVCU041_RS07650.
- 10-methyl-3-oxo-dodecanoyl-ACP + H+ + NADPH ⇌ 10-methyl-3-hydroxy-dodecanoyl-ACP + NADP+ in the cytosol. 10-methyl-3-oxo-dodecanoyl-ACPNADP+ oxidoreductase (EC 1.1.1.100), encoded by SEVCU041_RS07890 or SEVCU041_RS02735.
- 10-methyl-3-hydroxy-dodecanoyl-ACP → 10-methyl-trans-dodec-2-enoyl-ACP + H2O in the cytosol. 10-methyl-3-hydroxy-dodecanoyl-ACP hydro-lyase (EC 4.2.1.59), no gene assigned.
- 10-methyl-trans-dodec-2-enoyl-ACP + H+ + NADH → 10-methyl-dodecanoyl-ACP + NAD+ in the cytosol. 10-methyl-trans-dodec-2-enoyl-ACPNAD+ oxidoreductase (A-specific) (EC 1.3.1.9), encoded by SEVCU041_RS04680.
- 10-methyl-dodecanoyl-ACP + H+ + Malonyl-[acyl-carrier protein] → 12-methyl-3-oxo-tetra-decanoyl-ACP + acyl carrier protein + CO2 in the cytosol. 10-methyl-dodecanoyl-ACPmalonyl-[acyl-carrier-protein] C-acyltransferase (decarboxylating) (EC 2.3.1.41), encoded by SEVCU041_RS07655 and SEVCU041_RS07650.
- 12-methyl-3-oxo-tetra-decanoyl-ACP + H+ + NADPH ⇌ 12-methyl-3-hydroxy-tetra-decanoyl-ACP + NADP+ in the cytosol. 12-methyl-3-oxo-tetra-decanoyl-ACPNADP+ oxidoreductase (EC 1.1.1.100), encoded by SEVCU041_RS02735 or SEVCU041_RS07890.
- 12-methyl-3-hydroxy-tetra-decanoyl-ACP → 12-methyl-trans-tetra-dec-2-enoyl-ACP + H2O in the cytosol. 12-methyl-3-hydroxy-tetra-decanoyl-ACP hydro-lyase (EC 4.2.1.59), no gene assigned.
- 12-methyl-trans-tetra-dec-2-enoyl-ACP + H+ + NADH → 12-methyl-tetra-decanoyl-ACP + NAD+ in the cytosol. 12-methyl-trans-tetra-dec-2-enoyl-ACPNAD+ oxidoreductase (A-specific) (EC 1.3.1.9), encoded by SEVCU041_RS04680.
- 12-methyl-tetra-decanoyl-ACP + H+ + Malonyl-[acyl-carrier protein] → 14-methyl-3-oxo-hexa-decanoyl-ACP + acyl carrier protein + CO2 in the cytosol. 12-methyl-tetra-decanoyl-ACPmalonyl-[acyl-carrier-protein] C-acyltransferase (decarboxylating) (EC 2.3.1.41), encoded by SEVCU041_RS07650 and SEVCU041_RS07655.
- 14-methyl-3-oxo-hexa-decanoyl-ACP + H+ + NADPH ⇌ 14-methyl-3-hydroxy-hexa-decanoyl-ACP + NADP+ in the cytosol. 14-methyl-3-oxo-hexa-decanoyl-ACPNADP+ oxidoreductase (EC 1.1.1.100), encoded by SEVCU041_RS07890 or SEVCU041_RS02735.
- 14-methyl-3-hydroxy-hexa-decanoyl-ACP → 14-methyl-trans-hexa-dec-2-enoyl-ACP + H2O in the cytosol. 14-methyl-3-hydroxy-hexa-decanoyl-ACP hydro-lyase (EC 4.2.1.59), no gene assigned.
- 14-methyl-trans-hexa-dec-2-enoyl-ACP + H+ + NADH → 14-methyl-hexa-decanoyl-ACP + NAD+ in the cytosol. 14-methyl-trans-hexa-dec-2-enoyl-ACPNAD+ oxidoreductase (A-specific) (EC 1.3.1.9), encoded by SEVCU041_RS04680.
- 10-methyl-trans-undec-2-enoyl-ACP + H+ + NADH → 10-methyl-undecanoyl-ACP + NAD+ in the cytosol. 10-methyl-trans-undec-2-enoyl-ACPNAD+ oxidoreductase (A-specific) (EC 1.3.1.9), encoded by SEVCU041_RS04680.
- 10-methyl-undecanoyl-ACP + H+ + Malonyl-[acyl-carrier protein] → 12-methyl-3-oxo-tridecanoyl-ACP + acyl carrier protein + CO2 in the cytosol. 10-methyl-undecanoyl-ACPmalonyl-[acyl-carrier-protein] C-acyltransferase (decarboxylating) (EC 2.3.1.41), encoded by SEVCU041_RS07655 and SEVCU041_RS07650.
- 12-methyl-3-oxo-tridecanoyl-ACP + H+ + NADPH ⇌ 12-methyl-3-hydroxy-tridecanoyl-ACP + NADP+ in the cytosol. 12-methyl-3-oxo-tridecanoyl-ACPNADP+ oxidoreductase (EC 1.1.1.100), encoded by SEVCU041_RS02735 or SEVCU041_RS07890.
- 12-methyl-trans-tridec-2-enoyl-ACP + H+ + NADH → 12-methyl-tridecanoyl-ACP + NAD+ in the cytosol. 12-methyl-trans-tridec-2-enoyl-ACPNAD+ oxidoreductase (A-specific) (EC 1.3.1.9), encoded by SEVCU041_RS04680.
- 12-methyl-tridecanoyl-ACP + H+ + Malonyl-[acyl-carrier protein] → 14-methyl-3-oxo-pentadecanoyl-ACP + acyl carrier protein + CO2 in the cytosol. 12-methyl-tridecanoyl-ACPmalonyl-[acyl-carrier-protein] C-acyltransferase (decarboxylating) (EC 2.3.1.41), encoded by SEVCU041_RS07650 and SEVCU041_RS07655.
- 14-methyl-3-oxo-pentadecanoyl-ACP + H+ + NADPH ⇌ 14-methyl-3-hydroxy-pentadecanoyl-ACP + NADP+ in the cytosol. 14-methyl-3-oxo-pentadecanoyl-ACPNADP+ oxidoreductase (EC 1.1.1.100), encoded by SEVCU041_RS07890 or SEVCU041_RS02735.
- 14-methyl-trans-pentadec-2-enoyl-ACP + H+ + NADH → 14-methyl-pentadecanoyl-ACP + NAD+ in the cytosol. 14-methyl-trans-pentadec-2-enoyl-ACPNAD+ oxidoreductase (A-specific) (EC 1.3.1.9), encoded by SEVCU041_RS04680.
- 4-methyl-trans-pent-2-enoyl-ACP + H+ + NADH → 4-methyl-pentanoyl-ACP + NAD+ in the cytosol. 4-methyl-trans-pent-2-enoyl-ACPNAD+ oxidoreductase (A-specific) (EC 1.3.1.9), encoded by SEVCU041_RS04680.
- 4-methyl-pentanoyl-ACP + H+ + Malonyl-[acyl-carrier protein] → 6-methyl-3-oxo-heptanoyl-ACP + acyl carrier protein + CO2 in the cytosol. 4-methyl-pentanoyl-ACPmalonyl-[acyl-carrier-protein] C-acyltransferase (decarboxylating) (EC 2.3.1.41), encoded by SEVCU041_RS07655 and SEVCU041_RS07650.
- 6-methyl-3-oxo-heptanoyl-ACP + H+ + NADPH ⇌ 6-methyl-3-hydroxy-heptanoyl-ACP + NADP+ in the cytosol. 6-methyl-3-oxo-heptanoyl-ACPNADP+ oxidoreductase (EC 1.1.1.100), encoded by SEVCU041_RS07890 or SEVCU041_RS02735.
- 6-methyl-trans-hept-2-enoyl-ACP + H+ + NADH → 6-methyl-heptanoyl-ACP + NAD+ in the cytosol. 6-methyl-trans-hept-2-enoyl-ACPNAD+ oxidoreductase (A-specific) (EC 1.3.1.9), encoded by SEVCU041_RS04680.
- 6-methyl-heptanoyl-ACP + H+ + Malonyl-[acyl-carrier protein] → 8-methyl-3-oxo-nonanoyl-ACP + acyl carrier protein + CO2 in the cytosol. 6-methyl-heptanoyl-ACPmalonyl-[acyl-carrier-protein] C-acyltransferase (decarboxylating) (EC 2.3.1.41), encoded by SEVCU041_RS07650 and SEVCU041_RS07655.
- 8-methyl-3-oxo-nonanoyl-ACP + H+ + NADPH ⇌ 8-methyl-3-hydroxy-nonanoyl-ACP + NADP+ in the cytosol. 8-methyl-3-oxo-nonanoyl-ACPNADP+ oxidoreductase (EC 1.1.1.100), encoded by SEVCU041_RS07890 or SEVCU041_RS02735.
- 8-methyl-trans-non-2-enoyl-ACP + H+ + NADH → 8-methyl-nonanoyl-ACP + NAD+ in the cytosol. 8-methyl-trans-non-2-enoyl-ACPNAD+ oxidoreductase (A-specific) (EC 1.3.1.9), encoded by SEVCU041_RS04680.
- 8-methyl-nonanoyl-ACP + H+ + Malonyl-[acyl-carrier protein] → 10-methyl-3-oxo-undecanoyl-ACP + acyl carrier protein + CO2 in the cytosol. 8-methyl-nonanoyl-ACPmalonyl-[acyl-carrier-protein] C-acyltransferase (decarboxylating) (EC 2.3.1.41), encoded by SEVCU041_RS07650 and SEVCU041_RS07655.
- 10-methyl-3-oxo-undecanoyl-ACP + H+ + NADPH ⇌ 10-methyl-3-hydroxy-undecanoyl-ACP + NADP+ in the cytosol. 10-methyl-3-oxo-undecanoyl-ACPNADP+ oxidoreductase (EC 1.1.1.100), encoded by SEVCU041_RS07890 or SEVCU041_RS02735.
- (R)-3-hydroxybutanoyl-CoA(4-) ⇌ crotonoyl-CoA(4-) + H2O in the cytosol. 3-hydroxyacyl-CoA ((R)-3-hydroxybutanoyl-CoA) (EC 4.2.1.55), encoded by SEVCU041_RS06020.
- ATP + CoA + tetradecanoate (n-C14:0) → AMP + Diphosphate + Tetradecanoyl-CoA (n-C14:0CoA) in the cytosol. Fatty-Acid- Coenzyme A Ligase (Tetradecanoate) (EC 6.2.1.3), encoded by EQW00_RS10915 or SEVCU041_RS06115 or SEVCU041_RS06240.
- ATP + CoA + Hexadecanoate (n-C16:0) → AMP + Palmitoyl-CoA (n-C16:0CoA) + Diphosphate in the cytosol. C160 Fatty Acid Activation (EC 6.2.1.3), encoded by EQW00_RS10915 or SEVCU041_RS06115 or SEVCU041_RS06240.
- ATP + CoA + Hexadecenoate (n-C16:1) ⇌ AMP + Hexadecenoyl-CoA (n-C16:1CoA) + Diphosphate in the cytosol. Fatty-Acid- Coenzyme A Ligase (Hexadecenoate), encoded by EQW00_RS10915 or SEVCU041_RS06240 or SEVCU041_RS06115.
- ATP + CoA + octadecanoate (n-C18:0) → AMP + Diphosphate + Stearoyl-CoA (n-C18:0CoA) in the cytosol. C180 Fatty Acid Activation (EC 6.2.1.3), encoded by SEVCU041_RS06240 or SEVCU041_RS06115 or EQW00_RS10915.
- ATP + CoA + octadecenoate (n-C18:1) → AMP + Octadecenoyl-CoA (n-C18:1CoA) + Diphosphate in the cytosol. C181 Fatty Acid Activation (EC 6.2.1.3), encoded by EQW00_RS10915 or SEVCU041_RS06115 or SEVCU041_RS06240.
- ATP + CoA + Fatty acid (Anteiso-C15:0) ⇌ fa4coa,Anteiso-C15:0 CoA Anteisopentadecanoyl-CoA + AMP + Diphosphate in the cytosol. fatty-acid--CoA ligase (ANTEISO15) (EC 6.2.1.3), encoded by SEVCU041_RS06240 or SEVCU041_RS06115 or EQW00_RS10915.
- ATP + CoA + Fatty acid (Anteiso-C17:0) ⇌ fa12coa,Anteiso-C17:0 CoA Anteisoheptadecanoyl-CoA + AMP + Diphosphate in the cytosol. fatty-acid--CoA ligase (ANTEISO17) (EC 6.2.1.3), encoded by SEVCU041_RS06115 or SEVCU041_RS06240 or EQW00_RS10915.
- ATP + CoA + Fatty acid (Iso-C14:0) ⇌ AMP + fa1coa,Iso-C14:0 CoA Isotetradecanoyl-CoA + Diphosphate in the cytosol. fatty-acid--CoA ligase (ISO14) (EC 6.2.1.3), encoded by EQW00_RS10915 or SEVCU041_RS06115 or SEVCU041_RS06240.
- ATP + CoA + Fatty acid (Iso-C15:0) ⇌ AMP + fa3coa,Iso-C15:0 CoA Isopentadecanoyl-CoA + Diphosphate in the cytosol. fatty-acid--CoA ligase (ISO15) (EC 6.2.1.3), encoded by SEVCU041_RS06240 or SEVCU041_RS06115 or EQW00_RS10915.
- ATP + CoA + Fatty acid (iso-C16:0) ⇌ AMP + fa6coa,Iso-C16:0 CoA Isohexadecanoyl-CoA + Diphosphate in the cytosol. fatty-acid--CoA ligase (ISO16) (EC 6.2.1.3), encoded by EQW00_RS10915 or SEVCU041_RS06115 or SEVCU041_RS06240.
- ATP + CoA + Fatty acid (Iso-C17:0) ⇌ AMP + fa11coa, Iso-C17:0 CoA Isoheptadecanoyl-CoA + Diphosphate in the cytosol. fatty-acid--CoA ligase (ISO17) (EC 6.2.1.3), encoded by EQW00_RS10915 or SEVCU041_RS06115 or SEVCU041_RS06240.
- Acetoacetyl-CoA + H+ + NADH ⇌ (S)-3-hydroxybutanoyl-CoA(4-) + NAD+ in the cytosol. 3-hydroxyacyl-CoA dehydrogenase (acetoacetyl-CoA) (EC 1.1.1.35), encoded by ((SEVCU041_RS06015 or EQW00_RS03020 or SEVCU041_RS09745) and unknown gene) or (SEVCU041_RS09745 or EQW00_RS03020 or SEVCU041_RS06015).
- 3-Oxohexanoyl-CoA + H+ + NADH ⇌ (S)-3-Hydroxyhexanoyl-CoA + NAD+ in the cytosol. 3-hydroxyacyl-CoA dehydrogenase (3-oxohexanoyl-CoA) (EC 1.1.1.35), encoded by (unknown gene and (SEVCU041_RS09745 or EQW00_RS03020 or SEVCU041_RS06015)) or (SEVCU041_RS06015 or EQW00_RS03020 or SEVCU041_RS09745).
- 3-Oxooctanoyl-CoA + H+ + NADH ⇌ (S)-3-Hydroxyoctanoyl-CoA + NAD+ in the cytosol. 3-hydroxyacyl-CoA dehydrogenase (3-oxooctanoyl-CoA) (EC 1.1.1.35), encoded by (unknown gene and (EQW00_RS03020 or SEVCU041_RS09745 or SEVCU041_RS06015)) or (EQW00_RS03020 or SEVCU041_RS06015 or SEVCU041_RS09745).
- 3-Oxodecanoyl-CoA + H+ + NADH ⇌ (S)-3-Hydroxydecanoyl-CoA + NAD+ in the cytosol. 3-hydroxyacyl-CoA dehydrogenase (3-oxodecanoyl-CoA) (EC 1.1.1.35), encoded by (unknown gene and (SEVCU041_RS09745 or EQW00_RS03020 or SEVCU041_RS06015)) or (EQW00_RS03020 or SEVCU041_RS09745 or SEVCU041_RS06015).
- 3-Oxododecanoyl-CoA + H+ + NADH ⇌ (S)-3-Hydroxydodecanoyl-CoA + NAD+ in the cytosol. 3-hydroxyacyl-CoA dehydrogenase (3-oxododecanoyl-CoA) (EC 1.1.1.35), encoded by (unknown gene and (EQW00_RS03020 or SEVCU041_RS09745 or SEVCU041_RS06015)) or (EQW00_RS03020 or SEVCU041_RS06015 or SEVCU041_RS09745).
- 3-Oxotetradecanoyl-CoA + H+ + NADH ⇌ (S)-3-Hydroxytetradecanoyl-CoA + NAD+ in the cytosol. 3-hydroxyacyl-CoA dehydrogenase (3-oxotetradecanoyl-CoA) (EC 1.1.1.35), encoded by ((EQW00_RS03020 or SEVCU041_RS09745 or SEVCU041_RS06015) and unknown gene) or (SEVCU041_RS06015 or EQW00_RS03020 or SEVCU041_RS09745).
- 3-oxopalmitoyl-CoA(4-) + H+ + NADH ⇌ (S)-3-Hydroxyhexadecanoyl-CoA + NAD+ in the cytosol. 3-hydroxyacyl-CoA dehydrogenase (3-oxohexadecanoyl-CoA) (EC 1.1.1.35), encoded by (unknown gene and (SEVCU041_RS06015 or EQW00_RS03020 or SEVCU041_RS09745)) or (SEVCU041_RS06015 or EQW00_RS03020 or SEVCU041_RS09745).
- (2S,3S)-3-hydroxy-2-methylbutanoyl-CoA(4-) + NAD+ ⇌ 2-methylacetoacetyl-CoA(4-) + H+ + NADH in the cytosol. 3-hydroxyacyl-CoA dehydrogenase (2-Methylacetoacetyl-CoA) (EC 1.1.1.35), encoded by ((SEVCU041_RS09745 or EQW00_RS03020 or SEVCU041_RS06015) and unknown gene) or (EQW00_RS03020 or SEVCU041_RS09745 or SEVCU041_RS06015).
- (3S)-3-Hydroxyadipyl-CoA + NAD+ → H+ + NADH + 3-Oxoadipyl-CoA in the cytosol. 3-hydroxyadipyl-CoA dehydrogenase (NADH) (EC 1.1.1.35), encoded by (unknown gene and (EQW00_RS03020 or SEVCU041_RS06015 or SEVCU041_RS09745)) or (SEVCU041_RS09745 or EQW00_RS03020 or SEVCU041_RS06015).
- Acetyl-ACP + H+ + Malonyl-[acyl-carrier protein] → acyl carrier protein + Acetoacetyl-ACP + CO2 in the cytosol. beta-ketoacyl-ACP synthase (EC 2.3.1.41), encoded by SEVCU041_RS07655 and SEVCU041_RS07650.
- Acetoacetyl-ACP + H+ + NADPH ⇌ (3R)-3-Hydroxyacyl-[acyl-carrier protein] + NADP+ in the cytosol. 3-oxoacyl-[acyl-carrier-protein] reductase (n-C4:0) (EC 1.1.1.100), encoded by SEVCU041_RS02735 or SEVCU041_RS07890.
- (3R)-3-Hydroxyacyl-[acyl-carrier protein] → But-2-enoyl-[acyl-carrier protein] + H2O in the cytosol. 3-hydroxyacyl-[acyl-carrier-protein] dehydratase (n-C4:0) (EC 4.2.1.59), no gene assigned.
- But-2-enoyl-[acyl-carrier protein] + H+ + NADH → Butyryl-ACP (n-C4:0ACP) + NAD+ in the cytosol. enoyl-[acyl-carrier-protein] reductase (NADH) (n-C4:0) (EC 1.3.1.9), encoded by SEVCU041_RS04680.
- Butyryl-ACP (n-C4:0ACP) + H+ + Malonyl-[acyl-carrier protein] → 3-Oxohexanoyl-[acyl-carrier protein] + acyl carrier protein + CO2 in the cytosol. 3-oxoacyl-[acyl-carrier-protein] synthase (n-C6:0) (EC 2.3.1.41), encoded by SEVCU041_RS07650 and SEVCU041_RS07655.
- 3-Oxohexanoyl-[acyl-carrier protein] + H+ + NADPH ⇌ (R)-3-Hydroxyhexanoyl-[acyl-carrier protein] + NADP+ in the cytosol. 3-oxoacyl-[acyl-carrier-protein] reductase (n-C6:0) (EC 1.1.1.100), encoded by SEVCU041_RS07890 or SEVCU041_RS02735.
- (R)-3-Hydroxyhexanoyl-[acyl-carrier protein] → H2O + trans-Hex-2-enoyl-[acyl-carrier protein] in the cytosol. 3-hydroxyacyl-[acyl-carrier-protein] dehydratase (n-C6:0) (EC 4.2.1.59), no gene assigned.
- H+ + NADH + trans-Hex-2-enoyl-[acyl-carrier protein] → Hexanoyl-ACP (n-C6:0ACP) + NAD+ in the cytosol. enoyl-[acyl-carrier-protein] reductase (NADH) (n-C6:0) (EC 1.3.1.9), encoded by SEVCU041_RS04680.
- H+ + Hexanoyl-ACP (n-C6:0ACP) + Malonyl-[acyl-carrier protein] → 3-Oxooctanoyl-[acyl-carrier protein] + acyl carrier protein + CO2 in the cytosol. 3-oxoacyl-[acyl-carrier-protein] synthase (n-C8:0) (EC 2.3.1.41), encoded by SEVCU041_RS07655 and SEVCU041_RS07650.
- 3-Oxooctanoyl-[acyl-carrier protein] + H+ + NADPH ⇌ (R)-3-Hydroxyoctanoyl-[acyl-carrier protein] + NADP+ in the cytosol. 3-oxoacyl-[acyl-carrier-protein] reductase (n-C8:0) (EC 1.1.1.100), encoded by SEVCU041_RS07890 or SEVCU041_RS02735.
- (R)-3-Hydroxyoctanoyl-[acyl-carrier protein] → H2O + trans-Oct-2-enoyl-[acyl-carrier protein] in the cytosol. 3-hydroxyacyl-[acyl-carrier-protein] dehydratase (n-C8:0) (EC 4.2.1.59), no gene assigned.
- H+ + NADH + trans-Oct-2-enoyl-[acyl-carrier protein] → NAD+ + Octanoyl-ACP (n-C8:0ACP) in the cytosol. enoyl-[acyl-carrier-protein] reductase (NADH) (n-C8:0) (EC 1.3.1.9), encoded by SEVCU041_RS04680.
- H+ + Malonyl-[acyl-carrier protein] + Octanoyl-ACP (n-C8:0ACP) → 3-Oxodecanoyl-[acyl-carrier protein] + acyl carrier protein + CO2 in the cytosol. 3-oxoacyl-[acyl-carrier-protein] synthase (n-C10:0) (EC 2.3.1.41), encoded by SEVCU041_RS07655 and SEVCU041_RS07650.
- 3-Oxodecanoyl-[acyl-carrier protein] + H+ + NADPH ⇌ (R)-3-Hydroxydecanoyl-[acyl-carrier protein] + NADP+ in the cytosol. 3-oxoacyl-[acyl-carrier-protein] reductase (n-C10:0) (EC 1.1.1.100), encoded by SEVCU041_RS02735 or SEVCU041_RS07890.
- (R)-3-Hydroxydecanoyl-[acyl-carrier protein] → H2O + trans-Dec-2-enoyl-[acyl-carrier protein] in the cytosol. 3-hydroxyacyl-[acyl-carrier-protein] dehydratase (n-C10:0) (EC 4.2.1.59), no gene assigned.
- H+ + NADH + trans-Dec-2-enoyl-[acyl-carrier protein] → Decanoyl-ACP (n-C10:0ACP) + NAD+ in the cytosol. enoyl-[acyl-carrier-protein] reductase (NADH) (n-C10:0) (EC 1.3.1.9), encoded by SEVCU041_RS04680.
- Decanoyl-ACP (n-C10:0ACP) + H+ + Malonyl-[acyl-carrier protein] → 3-Oxododecanoyl-[acyl-carrier protein] + acyl carrier protein + CO2 in the cytosol. 3-oxoacyl-[acyl-carrier-protein] synthase (n-C12:0) (EC 2.3.1.41), encoded by SEVCU041_RS07655 and SEVCU041_RS07650.
- 3-Oxododecanoyl-[acyl-carrier protein] + H+ + NADPH ⇌ (R)-3-Hydroxydodecanoyl-[acyl-carrier protein] + NADP+ in the cytosol. 3-oxoacyl-[acyl-carrier-protein] reductase (n-C12:0) (EC 1.1.1.100), encoded by SEVCU041_RS07890 or SEVCU041_RS02735.
- (R)-3-Hydroxydodecanoyl-[acyl-carrier protein] → H2O + trans-Dodec-2-enoyl-[acyl-carrier protein] in the cytosol. 3-hydroxyacyl-[acyl-carrier-protein] dehydratase (n-C12:0) (EC 4.2.1.59), no gene assigned.
- H+ + NADH + trans-Dodec-2-enoyl-[acyl-carrier protein] → Dodecanoyl-ACP (n-C12:0ACP) + NAD+ in the cytosol. enoyl-[acyl-carrier-protein] reductase (NADH) (n-C12:0) (EC 1.3.1.9), encoded by SEVCU041_RS04680.
- Dodecanoyl-ACP (n-C12:0ACP) + H+ + Malonyl-[acyl-carrier protein] → 3-Oxotetradecanoyl-[acyl-carrier protein] + acyl carrier protein + CO2 in the cytosol. 3-oxoacyl-[acyl-carrier-protein] synthase (n-C14:0) (EC 2.3.1.41), encoded by SEVCU041_RS07650 and SEVCU041_RS07655.
- 3-Oxotetradecanoyl-[acyl-carrier protein] + H+ + NADPH ⇌ (R)-3-Hydroxytetradecanoyl-[acyl-carrier protein] + NADP+ in the cytosol. 3-oxoacyl-[acyl-carrier-protein] reductase (n-C14:0) (EC 1.1.1.100), encoded by SEVCU041_RS07890 or SEVCU041_RS02735.
- (R)-3-Hydroxytetradecanoyl-[acyl-carrier protein] → H2O + trans-Tetradec-2-enoyl-[acyl-carrier protein] in the cytosol. 3-hydroxyacyl-[acyl-carrier-protein] dehydratase (n-C14:0) (EC 4.2.1.59), no gene assigned.
- H+ + NADH + trans-Tetradec-2-enoyl-[acyl-carrier protein] → Myristoyl-ACP (n-C14:0ACP) + NAD+ in the cytosol. enoyl-[acyl-carrier-protein] reductase (NADH) (n-C14:0) (EC 1.3.1.9), encoded by SEVCU041_RS04680.
- H+ + Malonyl-[acyl-carrier protein] + Myristoyl-ACP (n-C14:0ACP) → 3-Oxohexadecanoyl-[acyl-carrier protein] + acyl carrier protein + CO2 in the cytosol. 3-oxoacyl-[acyl-carrier-protein] synthase (n-C16:0) (EC 2.3.1.41), encoded by SEVCU041_RS07650 and SEVCU041_RS07655.
- 3-Oxohexadecanoyl-[acyl-carrier protein] + H+ + NADPH ⇌ R-3-hydroxypalmitoyl-[acyl-carrier protein] + NADP+ in the cytosol. 3-oxoacyl-[acyl-carrier-protein] reductase (n-C16:0) (EC 1.1.1.100), encoded by SEVCU041_RS02735 or SEVCU041_RS07890.
- R-3-hydroxypalmitoyl-[acyl-carrier protein] → H2O + trans-Hexadec-2-enoyl-[acyl-carrier protein] in the cytosol. 3-hydroxyacyl-[acyl-carrier-protein] dehydratase (n-C16:0) (EC 4.2.1.59), no gene assigned.
- H+ + NADH + trans-Hexadec-2-enoyl-[acyl-carrier protein] → NAD+ + Palmitoyl-ACP (n-C16:0ACP) in the cytosol. enoyl-[acyl-carrier-protein] reductase (NADH) (n-C16:0) (EC 1.3.1.9), encoded by SEVCU041_RS04680.
- H+ + Malonyl-[acyl-carrier protein] + Palmitoyl-ACP (n-C16:0ACP) → 3-Oxooctadecanoyl-[acyl-carrier protein] + acyl carrier protein + CO2 in the cytosol. 3-oxoacyl-[acyl-carrier-protein] synthase (n-C18:0) (EC 2.3.1.41), encoded by SEVCU041_RS07650 and SEVCU041_RS07655.
- 3-Oxooctadecanoyl-[acyl-carrier protein] + H+ + NADPH ⇌ (R)-3-Hydroxyoctadecanoyl-[acyl-carrier protein] + NADP+ in the cytosol. 3-oxoacyl-[acyl-carrier-protein] reductase (n-C18:0) (EC 1.1.1.100), encoded by SEVCU041_RS07890 or SEVCU041_RS02735.
- (R)-3-Hydroxyoctadecanoyl-[acyl-carrier protein] → H2O + trans-octadec-2-enoyl-[acyl-carrier protein] in the cytosol. 3-hydroxyacyl-[acyl-carrier-protein] dehydratase (n-C18:0) (EC 4.2.1.59), no gene assigned.
- H+ + NADH + trans-octadec-2-enoyl-[acyl-carrier protein] → NAD+ + Octadecanoyl-ACP (n-C18:0ACP) in the cytosol. enoyl-[acyl-carrier-protein] reductase (NADH) (n-C18:0) (EC 1.3.1.9), encoded by SEVCU041_RS04680.
- arachidyl coenzyme A + H2O ⇌ arachidate + CoA + H+ in the cytosol. Palmitoyl Coenzyme A Hydrolase, encoded by WP_001831194.1.

Genes: SEVCU041_RS02735, SEVCU041_RS07890, SEVCU041_RS07655, SEVCU041_RS07650, SEVCU041_RS04680, SEVCU041_RS06020, EQW00_RS10915, SEVCU041_RS06115, SEVCU041_RS06240, SEVCU041_RS06015, EQW00_RS03020, SEVCU041_RS09745, WP_001831194.1